# Cardiolipin Biosynthesis CL(8:0/12:0/i-18:0/i-18:0) (SMP0227467)

Organism: Homo sapiens
Category: Metabolite Pathway / Metabolic

## Description
Cardiolipin (CL) is an important component of the inner mitochondrial membrane where it constitutes about 20% of the total lipid composition. It is essential for the optimal function of numerous enzymes that are involved in mitochondrial energy metabolism (Wikipedia). Cardiolipin biosynthesis occurs mainly in the mitochondria, but there also exists an alternative synthesis route for CDP-diacylglycerol that takes place in the endoplasmic reticulum. This second route may supplement this pathway. All membrane-localized enzymes are coloured dark green in the image. First, dihydroxyacetone phosphate (or glycerone phosphate) from glycolysis is used by the cytosolic enzyme glycerol-3-phosphate dehydrogenase [NAD(+)] to synthesize sn-glycerol 3-phosphate. Second, the mitochondrial outer membrane enzyme glycerol-3-phosphate acyltransferase esterifies an acyl-group to the sn-1 position of sn-glycerol 3-phosphate to form 1-acyl-sn-glycerol 3-phosphate (lysophosphatidic acid or LPA). Third, the enzyme 1-acyl-sn-glycerol-3-phosphate acyltransferase converts LPA into phosphatidic acid (PA or 1,2-diacyl-sn-glycerol 3-phosphate) by esterifying an acyl-group to the sn-2 position of the glycerol backbone. PA is then transferred to the inner mitochondrial membrane to continue cardiolipin synthesis. Fourth, magnesium-dependent phosphatidate cytidylyltransferase catalyzes the conversion of PA into CDP-diacylglycerol. Fifth, CDP-diacylglycerol--glycerol-3-phosphate 3-phosphatidyltransferase synthesizes phosphatidylglycerophosphate (PGP). Sixth, phosphatidylglycerophosphatase and protein-tyrosine phosphatase dephosphorylates PGP to form phosphatidylglycerol (PG). Last, cardiolipin synthase catalyzes the synthesis of cardiolipin by transferring a phosphatidyl group from a second CDP-diacylglycerol to PG. It requires a divalent metal cation cofactor.

## Reactions among these elements
1. Dihydroxyacetone phosphate + NADH => Glycerol 3-phosphate + NAD; enzyme: Glycerol-3-phosphate dehydrogenase [NAD(+)], cytoplasmic (GPD1)
2. Octanoyl-CoA + Glycerol 3-phosphate => Coenzyme A + LysoPA(8:0/0:0); enzyme: Glycerol-3-phosphate acyltransferase (GPAM)
3. LysoPA(8:0/0:0) + Lauroyl-CoA => Coenzyme A + PA(8:0/12:0); enzyme: 1-Acyl-sn-glycerol-3-phosphate acyltransferase epsilon

## Proteins
Glycerol-3-phosphate dehydrogenase [NAD(+)], cytoplasmic (GPD1, P21695); 1-Acyl-sn-glycerol-3-phosphate acyltransferase epsilon (AGPAT5, Q9NUQ2); Phosphatidate cytidylyltransferase 2 (CDS2, O95674); CDP-diacylglycerol--glycerol-3-phosphate 3-phosphatidyltransferase, mitochondrial (PGS1, Q32NB8); Phosphatidylglycerophosphatase and protein-tyrosine phosphatase 1 (PTPMT1, Q8WUK0); Cardiolipin synthase (CRLS1, Q9UJA2); Glycerol-3-phosphate acyltransferase

## Genes in the diagram
GPAM

## Metabolites
CDP-DG(i-18:0/i-18:0); Coenzyme A; Cytidine monophosphate; Cytidine triphosphate; Dihydroxyacetone phosphate; Glycerol 3-phosphate; Hydrogen Ion; Lauroyl-CoA; LysoPA(8:0/0:0); NAD; NADH; Octanoyl-CoA; PA(8:0/12:0); PG(16:0/16:0); Phosphate; Pyrophosphate; Water

## References
PMID 16678169, PMID 21173190, PMID 22409430, PMID 16460752, PMID 24549054, PMID 7772607, PMID 14702039, PMID 17974005